A KEGG organism pathway
Organism: Yersinia pseudotuberculosis YPIII (serotype O:3) (Prokaryotes > Bacteria > Enterobacteria > Yersinia)
The steps and any description are KEGG's general ones. This genome's genes are matched to them by orthology.

Reaction sequence 1:
(1) L-Glutamate => N-Acetyl-L-glutamate. Acetyl-CoA + L-Glutamate <=> CoA + N-Acetyl-L-glutamate (R00259, EC 2.3.1.1). Catalysed by amino-acid N-acetyltransferase: YPK_1045.
(2) N-Acetyl-L-glutamate => N-Acetyl-L-glutamate 5-phosphate. ATP + N-Acetyl-L-glutamate <=> ADP + N-Acetyl-L-glutamate 5-phosphate (R02649, EC 2.7.2.8). Catalysed by acetylglutamate kinase: YPK_4088.
(3) N-Acetyl-L-glutamate 5-phosphate => N-Acetyl-L-glutamate 5-semialdehyde. N-Acetyl-L-glutamate 5-semialdehyde + Orthophosphate + NADP+ <=> N-Acetyl-L-glutamate 5-phosphate + NADPH + H+ (R03443, EC 1.2.1.38). Catalysed by N-acetyl-gamma-glutamyl-phosphate reductase: YPK_4089.
(4) N-Acetyl-L-glutamate 5-semialdehyde => N-Acetylornithine. N-Acetylornithine + 2-Oxoglutarate <=> N-Acetyl-L-glutamate 5-semialdehyde + L-Glutamate (R02283, EC 2.6.1.11). Catalysed by acetylornithine/N-succinyldiaminopimelate aminotransferase: YPK_0245.
(5) N-Acetylornithine => L-Ornithine. N-Acetylornithine + H2O <=> Acetate + L-Ornithine (R00669, EC 3.5.1.16). Catalysed by acetylornithine deacetylase: YPK_4090.

Reaction sequence 2:
(1) Carbamoyl phosphate + L-Ornithine => L-Citrulline. Carbamoyl phosphate + L-Ornithine <=> Orthophosphate + L-Citrulline (R01398, EC 2.1.3.3). Catalysed by ornithine carbamoyltransferase: YPK_3684.
(2) L-Citrulline + L-Aspartate => N-(L-Arginino)succinate. ATP + L-Citrulline + L-Aspartate <=> AMP + Diphosphate + N-(L-Arginino)succinate (R01954, EC 6.3.4.5). Catalysed by argininosuccinate synthase: YPK_2505.
(3) N-(L-Arginino)succinate => L-Arginine + Fumarate. N-(L-Arginino)succinate <=> Fumarate + L-Arginine (R01086, EC 4.3.2.1). Catalysed by argininosuccinate lyase: YPK_4087.

Reaction sequence 3 (genes listed for only part of it):
(1) Ammonia => L-Glutamine. ATP + L-Glutamate + Ammonia <=> ADP + Orthophosphate + L-Glutamine (R00253, EC 6.3.1.2). Catalysed by glutamine synthetase: YPK_4189.
(2) L-Glutamine => Carbamoyl phosphate. 2 ATP + L-Glutamine + HCO3- + H2O <=> 2 ADP + Orthophosphate + L-Glutamate + Carbamoyl phosphate (R00575, EC 6.3.5.5). Catalysed by carbamoyl-phosphate synthase large subunit: YPK_3582; carbamoyl-phosphate synthase small subunit: YPK_3583.
(3) Carbamoyl phosphate => L-Citrulline. Reaction R01398 (YPK_3684), as in step 1 of reaction sequence 2.
(4) L-Citrulline => N-(L-Arginino)succinate. Reaction R01954 (YPK_2505), as in step 2 of reaction sequence 2.
(5) N-(L-Arginino)succinate => L-Arginine. Reaction R01086 (YPK_4087), as in step 3 of reaction sequence 2.
(6) L-Arginine => CO2 + Ammonia. Reaction R13308. No gene is listed for this step.

Further reactions:
N-Acetyl-L-citrulline => L-Citrulline. N-Acetyl-L-citrulline + H2O <=> Acetate + L-Citrulline (R09107, EC 3.5.1.16). Catalysed by acetylornithine deacetylase: YPK_4090.
L-Glutamate <=> Ammonia. L-Glutamate + NADP+ + H2O <=> 2-Oxoglutarate + Ammonia + NADPH + H+ (R00248, EC 1.4.1.4). Catalysed by glutamate dehydrogenase (NADP+): YPK_0119.
L-Glutamine => Ammonia. L-Glutamine + H2O <=> L-Glutamate + Ammonia (R00256, EC 3.5.1.2, 6.3.5.5). Catalysed by glutaminase: YPK_0823, YPK_2254; carbamoyl-phosphate synthase large subunit: YPK_3582; carbamoyl-phosphate synthase small subunit: YPK_3583.
Urea => Ammonia + HCO3-. Urea + 2 H2O <=> HCO3- + 2 Ammonia (R13420, EC 3.5.1.5). Catalysed by urease subunit alpha: YPK_1133; urease subunit beta: YPK_1132; urease subunit gamma: YPK_1131.
2-Oxoglutarate => L-Glutamate. L-Alanine + 2-Oxoglutarate <=> Pyruvate + L-Glutamate (R00258, EC 2.6.1.2). Catalysed by alanine-synthesizing transaminase: YPK_1558.
2-Oxoglutarate => L-Glutamate. L-Aspartate + 2-Oxoglutarate <=> Oxaloacetate + L-Glutamate (R00355, EC 2.6.1.1). Catalysed by aspartate aminotransferase: YPK_2650.

The pathway described above: Arginine biosynthesis - Yersinia pseudotuberculosis YPIII (serotype O:3)
KEGG pathway ypy00220
Class: Metabolism > Amino acid metabolism

Modules complete in this genome:
Ornithine biosynthesis, glutamate => ornithine (M00028)
Arginine biosynthesis, ornithine => arginine (M00844)
